UDP-N-acetylmuramoyl-pentapeptide biosynthesis III (meso-diaminopimelate containing) in an organism or community that the file does not name
Subsystem of 370_genome (pavan-kumar-s/community_modelling), a genome-scale metabolic model of an organism or community that the file does not name. It holds 7 reactions and 5 genes.

1. Phosphoenolpyruvate:UDP-N-acetyl-D-glucosamine 1-carboxyvinyl-transferase (rxn00461_c0), EC 2.5.1.7
   Phosphoenolpyruvate + UDP-N-acetylglucosamine -> Phosphate + UDP-N-acetylglucosamine enolpyruvate  (cytosol)
   Genes: NODE_2_555552_554248

2. UDP-N-acetylmuramate:NADP+ oxidoreductase (rxn02284_c0), EC 1.3.1.98, 1.1.1.158
   H+ + NADH + UDP-N-acetylglucosamine enolpyruvate -> NAD + UDP-MurNAc  (cytosol)
   Genes: NODE_2_469444_468236

3. UDP-N-acetylmuramate:L-alanine ligase (ADP-forming) (rxn02286_c0), EC 6.3.2.8
   ATP + L-Alanine + UDP-MurNAc -> H+ + ADP + Phosphate + UDP-N-acetylmuramoyl-L-alanine  (cytosol)
   Genes: NODE_1_1192825_1191386

4. UDP-N-acetylmuramate:NADP+ oxidoreductase (rxn02285_c0), EC 1.3.1.98, 1.1.1.158
   H+ + NADPH + UDP-N-acetylglucosamine enolpyruvate -> NADP + UDP-MurNAc  (cytosol)
   Genes: NODE_2_469444_468236

5. D-AlanineD-Alanine ligase (ADP-forming) (rxn00851_c0), EC 6.3.2.4
   ATP + 2 D-Alanine -> H+ + ADP + Phosphate + Ala-Ala  (cytosol)
   Genes: NODE_3_121561_120377

6. UDP-N-acetylmuramoyl-L-alanyl-D-glutamyl-L-lysine:alanyl-D-alanine ligase (ADP-forming) (rxn03140_c0), EC 6.3.2.10
   ATP + Ala-Ala + UDP-N-acetylmuramoyl-L-alanyl-D-glutamyl-L-lysine -> H+ + ADP + Phosphate + UDP-N-acetylmuramoyl-L-alanyl-D-glutamyl-L-lysyl-D-alanyl-D-alanine  (cytosol)
   Genes: NODE_1_1199492_1198335

7. UDP-N-acetylmuramoyl-L-alanyl-D-glutamyl-meso-2,6-diaminoheptanedioate:D-alanyl-D-alanine ligase(ADP-forming) (rxn03164_c0), EC 6.3.2.10
   ATP + Ala-Ala + UDP-N-acetylmuramoyl-L-alanyl-D-gamma-glutamyl-meso-2-6-diaminopimelate -> H+ + ADP + Phosphate + UDP-N-acetylmuramoyl-L-alanyl-D-glutamyl-6-carboxy-L-lysyl-D-alanyl- D-alanine  (cytosol)
   Genes: NODE_1_1199492_1198335